One subsystem of C3R15 (sirno/niche_expansion_data), a genome-scale metabolic model of an organism or community that the file does not name: 8 reactions and 6 genes.
The model file names no subsystems; reactions are grouped by the subsystem or pathway that their identifiers have in BiGG, VMH, KEGG or MetaCyc, so a group may be only a fragment of its pathway.

reaction | equation | compartment | EC | gene rule | PMID
Allantoinase | Allantoin + H2O → Allantoate + H+ | cytosol | 3.5.2.5 | SEED_fig_6666666_289271_peg_66 | -
GLYCL 2 | CO2 + 5,10-Methylenetetrahydrofolate + NADH + Ammonium → Glycine + NAD+ + 5,6,7,8-Tetrahydrofolate | cytosol | 2.1.2.10 | SEED_fig_6666666_289271_peg_2624 | -
Carboxylic acid dissociation | CO2 + H2O ⇌ Carbonic acid | cytosol | - | SEED_fig_6666666_289271_peg_2046 or SEED_fig_6666666_289271_peg_2048 | -
Nitrate reductase (Cytochrome c) periplasmic | 4 H+ [cytosol] + Nitrate [cytosol] + 2 Ferrocytochrome C [cytosol] → H2O [cytosol] + Nitrite [cytosol] + 2 H+ [periplasm] + 2 Ferricytochrome c [cytosol] | several | - | SEED_fig_6666666_289271_peg_2545 | -
Nitrite reductase (NADH) | 4 H+ + 3 NADH + Nitrite → H2O + 3 NAD+ + Ammonium hydroxide | cytosol | - | SEED_fig_6666666_289271_peg_165 | -
Nitrite reductase (NADPH) | 4 H+ + 3 NADPH + Nitrite → H2O + 3 NADP+ + Ammonium hydroxide | cytosol | 1.7.1.4 | SEED_fig_6666666_289271_peg_165 | -
Nitrite Reductase (Ubiquinole-8, periplasm) | 3 Ubiquinol-8 [cytosol] + 2 H+ [periplasm] + Nitrite [periplasm] → 3 Ubiquinone-8 [cytosol] + 2 H2O [periplasm] + Ammonium [periplasm] | several | - | - | -
Ureidoglycolate hydrolase | 2 H+ + H2O + (-)-Ureidoglycolate → CO2 + Glyoxylate + 2 Ammonium | cytosol | 3.5.3.19 | - | -

Subsystem: Nitrogen metabolism